One subsystem of Gut microbiome atlas model msp_0729, a genome-scale metabolic model of [Ruminococcaceae] bacterium CIM:MAG 1170 1 (metagenomic species pangenome msp_0729): 10 reactions.
The model file names no subsystems; reactions are grouped by the subsystem or pathway that their identifiers have in BiGG, VMH, KEGG or MetaCyc, so a group may be only a fragment of its pathway.

- NH3 + Doxifluridine => H2O + H+ + 5'-Deoxy-5-fluorocytidine in the cytosol. 5'-deoxy-5-fluorocytidine aminohydrolase (EC 3.5.4.5), no gene assigned.
- Ribose 1-phosphate + 5-FU <=> Phosphate + H+ + 5-Fluorouridine in the cytosol. 5-fluorouridine:phosphate alpha-D-ribosyltransferase (EC 2.4.2.3), no gene assigned.
- ATP + 5-Fluorouridine <=> ADP + 5-Fluorouridine monophosphate in the cytosol. ATP:5-fluorouridine 5'-phosphotransferase (EC 2.7.1.48), no gene assigned.
- ATP + Floxuridine => ADP + 5-Fluorodeoxyuridine monophosphate in the cytosol. ATP:5-fluorodeoxyuridine 5'-phosphotransferase (EC 2.7.1.21), no gene assigned.
- PRPP + Mercaptopurine <=> PPi + 6-Thioinosine 5'-monophosphate in the cytosol. 6-thioinosine 5'-monophosphate:diphosphate (EC 2.4.2.8), no gene assigned.
- H2O + NAD + 6-Thioinosine 5'-monophosphate <=> NADH + H+ + 6-Thioxanthine 5'-monophosphate in the cytosol. 6-thioinosine 5'-monophosphate:NAD+ oxidoreductase (EC 1.1.1.205), no gene assigned.
- PRPP + 6-Methylmercaptopurine => PPi + 6-Methylthioinosine-5'-monophosphate in the cytosol. 6-methylthiopurine 5'-monophosphate ribonucleotide:diphosphate (EC 2.4.2.8), no gene assigned.
- PRPP + Thioguanine <=> PPi + 6-Thioguanosine monophosphate in the cytosol. 6-thioguanosine monophosphate:diphosphate (EC 2.4.2.8), no gene assigned.
- PPi + AMP + L-Glutamate + H+ + 6-Thioguanosine monophosphate => H2O + ATP + L-Glutamine + 6-Thioxanthine 5'-monophosphate in the cytosol. 6-thioxanthine 5'-monophosphate:L-glutamine amido-ligase (EC 6.3.5.2), no gene assigned.
- H2O + SN-38G => Glucuronate + SN-38 in the cytosol. SN38 glucuronide glucuronosohydrolase (EC 3.2.1.31), no gene assigned.

Subsystem: Drug metabolism - other enzymes